One subsystem of SRR9275470.asm1 (Gibbons-Lab/2021_microbiome_course_data), a genome-scale metabolic model of an organism or community that the file does not name: 8 reactions and 3 genes.
The model file names no subsystems; reactions are grouped by the subsystem or pathway that their identifiers have in BiGG, VMH, KEGG or MetaCyc, so a group may be only a fragment of its pathway.

1. HMEDS
   2-C-methyl-D-erythritol 2,4-cyclodiphosphate + 2 Reduced ferredoxin -> 2 Oxidized ferredoxin + H2O + Hmbpp c  (cytosol)
   Genes: k141_124_63

2. HMEDR
   2 H+ + Hmbpp c + Nicotinamide adenine dinucleotide - reduced -> H2O + Isopentenyl diphosphate + Nicotinamide adenine dinucleotide  (cytosol)
   Genes: k141_67_89

3. DCPDPS
   Farnesyl diphosphate + 7 Isopentenyl diphosphate -> (E,E,E,E,E,E,E,Z,Z) Decaprenyl diphosphate + 7 Diphosphate  (cytosol)
   MetaNetX MNXR97190

4. UDPDPS2
   (E,E,E,E,E,E,E,Z,Z) Decaprenyl diphosphate + Isopentenyl diphosphate + H+ -> Diphosphate + Undecaprenyl diphosphate  (cytosol)
   Genes: k141_124_66
   MetaNetX MNXR105053

5. Decaprenyl synthase, EC 2.5.1.91
   Farnesyl diphosphate + 7 Isopentenyl diphosphate -> All trans Decaprenyl diphosphate + 7 Diphosphate  (cytosol)
   Genes: k141_124_66
   Rhea 27802, 27803; KEGG R09249; MetaNetX MNXR97778

6. Undecaprenyl-diphosphate synthase
   All trans Decaprenyl diphosphate + Isopentenyl diphosphate + H+ -> Diphosphate + Undecaprenyl diphosphate  (cytosol)
   Genes: k141_124_66
   MetaNetX MNXR105052

7. IPDPUDCT
   Geranylgeranyl diphosphate + 7 Isopentenyl diphosphate + H+ -> 7 Diphosphate + Undecaprenyl diphosphate  (cytosol)
   Genes: k141_124_66

8. 2C-methyl-D-erythritol 2,4 cyclodiphosphate dehydratase
   2-C-methyl-D-erythritol 2,4-cyclodiphosphate + H+ -> 1-hydroxy-2-methyl-2-(E)-butenyl 4-diphosphate + H2O  (cytosol)
   Genes: k141_124_63
   MetaNetX MNXR101447

Subsystem: Polyprenyl Metabolism